AGORA2 Pseudomonas stutzeri ATCC 14405 CCUG 16156, a genome-scale metabolic model of Pseudomonas stutzeri ATCC 14405 CCUG 16156: subsystems with one or two reactions
Reactions are grouped by the subsystem they have in other AGORA2 strains.

Carbon fixation pathways in prokaryotes
1. 3-Hydroxypropionyl-CoA hydro-lyase (3HPCOAHL)
   3-hydroxypropanoyl-CoA(4-) ⇌ H2O + acryloyl-CoA(4-)  (cytoplasm)
   Genes: PSTZOBELL_RS04240 or PSTZOBELL_RS19510 or PSTZOBELL_RS07920

Aminobenzoate degradation
1. Acylamide aminohydrolase (BZAMAH), EC 3.5.1.4
   Benzamide + H2O → benzoate + Ammonium  (cytoplasm)
   Genes: PSTZOBELL_RS16200

Transport, extracellular
1. Benzamide diffusion extracellular to periplasm (BZAMtex)
   Benzamide [extracellular] ⇌ Benzamide [periplasm]
2. NADH:flavorubredoxin oxidoreductase (NHFRBO), EC 1.7.1.14
   H+ + NADH + 2 Nitric oxide → H2O + Nitrous oxide + NAD+  (cytoplasm)
   Genes: PSTZOBELL_RS08095 or PSTZOBELL_RS00285 or PSTZOBELL_RS00290 or PSTZOBELL_RS08100

Benzoate degradation
1. 4-carboxymuconolactone decarboxylase (CMLDC), EC 4.1.1.44
   2-Carboxy-2,5-dihydro-5-oxofuran-2-acetate + H+ → 5-Oxo-4,5-dihydrofuran-2-acetate + CO2  (cytoplasm)
   Genes: PSTZOBELL_RS05620 or PSTZOBELL_RS01460

Nucleotide sugar metabolism
1. Glucose-1-Phosphate Thymidylyltransferase (G1PTT), EC 2.7.7.24
   dTTP + D-Glucose 1-phosphate + H+ → dTDP-glucose(2-) + Diphosphate  (cytoplasm)
   Genes: PSTZOBELL_RS07840
2. DTDPglucose 4, 6-Dehydratase (TDPGDH), EC 4.2.1.46
   dTDP-glucose(2-) → dTDP-4-dehydro-6-deoxy-alpha-D-glucose(2-) + H2O  (cytoplasm)
   Genes: PSTZOBELL_RS07845

Galactose metabolism
1. UTP-Glucose-1-Phosphate Uridylyltransferase (GALU), EC 2.7.7.9
   D-Glucose 1-phosphate + H+ + UTP ⇌ Diphosphate + UDPglucose  (cytoplasm)
   Genes: PSTZOBELL_RS17360
2. UDPglucose 4-Epimerase (UDPG4E), EC 5.1.3.2
   UDPglucose ⇌ UDP-D-galactose(2-)  (cytoplasm)
   Genes: PSTZOBELL_RS02585 or PSTZOBELL_RS15335 or PSTZOBELL_RS06125 or PSTZOBELL_RS08950

tRNA Charging
1. glutamyl-tRNA reductase (GLUTRR), EC 1.2.1.70
   L-Glutamyl-tRNA(Glu) + H+ + NADPH → L-Glutamate 1-semialdehyde + NADP+ + tRNA (Glu)  (cytoplasm)
   Genes: PSTZOBELL_RS16715
2. Glutamyl-tRNA synthetase (GLUTRS), EC 6.1.1.17
   ATP + L-glutamate + tRNA (Glu) → AMP + L-Glutamyl-tRNA(Glu) + Diphosphate  (cytoplasm)
   Genes: PSTZOBELL_RS17135

Miscellaneous
1. Carboxylic Acid Dissociation (H2CO3D), EC 4.2.1.1
   CO2 + H2O ⇌ H+ + Bicarbonate  (cytoplasm)
   Genes: PSTZOBELL_RS06550 or PSTZOBELL_RS14190

Biosynthesis of siderophore group nonribosomal peptides
1. isochorismatase (ICHORT), EC 3.3.2.1
   H2O + Isochorismate → 2,3-Dihydro-2,3-dihydroxybenzoate + Pyruvate  (cytoplasm)
   Genes: PSTZOBELL_RS08625 or PSTZOBELL_RS15695 or PSTZOBELL_RS16140

Squalene and cholesterol synthesis
1. Isopentenyl-Diphosphate D-Isomerase (IPDDI), EC 5.3.3.2
   Isopentenyl diphosphate ⇌ Dimethylallyl diphosphate  (cytoplasm)
   Genes: PSTZOBELL_RS08765

Oxidative phosphorylation
1. Inorganic Diphosphatase (PPA), EC 3.6.1.1
   H2O + Diphosphate → H+ + 2 phosphate  (cytoplasm)
   Genes: PSTZOBELL_RS10670

Selenoamino acid metabolism
1. Selenophosphate Synthase (SELNPS), EC 2.7.9.3
   ATP + H2O + Selenide → AMP + phosphate + Selenophosphate  (cytoplasm)
   Genes: PSTZOBELL_RS18890